Metabolic pathways - Pseudomonas syringae pv. syringae B728a (part 5 of 9)
KEGG pathway psb01100
Organism: Pseudomonas syringae pv. syringae B728a (Prokaryotes > Bacteria > other Gammaproteobacteria > Pseudomonas)
Genes are placed on KEGG's reference pathway by orthology. The organism may not use every step.

[Cobalamin biosynthesis, aerobic, uroporphyrinogen III => precorrin 2 => cobyrinate a,c-diamide (module M00925, partly present)]
6) Precorrin 5 <=> Precorrin 6X. Precorrin 6X + Acetate + S-Adenosyl-L-homocysteine <=> Precorrin 5 + S-Adenosyl-L-methionine + H2O (R05219, EC 2.1.1.152). Catalysed by precorrin-6A synthase: Psyr_2442.
7) Precorrin 6X <=> Precorrin 6Y. Precorrin 6Y + NADP+ <=> Precorrin 6X + NADPH + H+ (R05150, EC 1.3.1.54). Catalysed by precorrin-6A/cobalt-precorrin-6A reductase: Psyr_4420.
8) Precorrin 6Y <=> Precorrin 8X. 2 S-Adenosyl-L-methionine + Precorrin 6Y <=> 2 S-Adenosyl-L-homocysteine + Precorrin 8X + CO2 (R05149, EC 2.1.1.132). Catalysed by precorrin-6B C5,15-methyltransferase / cobalt-precorrin-6B C5,C15-methyltransferase: Psyr_4418.
9) Precorrin 8X <=> Hydrogenobyrinate (R05177, EC 5.4.99.61). Catalysed by precorrin-8X/cobalt-precorrin-8 methylmutase: Psyr_4416.
10) Hydrogenobyrinate <=> Hydrogenobyrinate a,c diamide. Hydrogenobyrinate + 2 L-Glutamine + 2 ATP + 2 H2O <=> Hydrogenobyrinate a,c diamide + 2 Orthophosphate + 2 L-Glutamate + 2 ADP (R05224, EC 6.3.5.9). Catalysed by cobyrinic acid a,c-diamide synthase: Psyr_3680.
11) Hydrogenobyrinate a,c diamide <=> Cob(II)yrinate a,c diamide. Hydrogenobyrinate a,c diamide + Cobalt ion + ATP + H2O <=> Cob(II)yrinate a,c diamide + Orthophosphate + ADP + H+ (R05227, EC 6.6.1.2). Catalysed by cobaltochelatase CobN: Psyr_3015.

[KDO2-lipid A biosynthesis, Raetz pathway, LpxL-LpxM type (module M00060, partly present)]
1) UDP-N-acetyl-alpha-D-glucosamine <=> UDP-3-O-(3-hydroxytetradecanoyl)-N-acetylglucosamine. (3R)-3-Hydroxytetradecanoyl-[acyl-carrier protein] + UDP-N-acetyl-alpha-D-glucosamine <=> Acyl-carrier protein + UDP-3-O-(3-hydroxytetradecanoyl)-N-acetylglucosamine (R04567, EC 2.3.1.129). Catalysed by UDP-N-acetylglucosamine acyltransferase: Psyr_1355.
2) UDP-3-O-(3-hydroxytetradecanoyl)-N-acetylglucosamine <=> UDP-3-O-(3-hydroxytetradecanoyl)-D-glucosamine. UDP-3-O-(3-hydroxytetradecanoyl)-N-acetylglucosamine + H2O <=> UDP-3-O-(3-hydroxytetradecanoyl)-D-glucosamine + Acetate (R04587, EC 3.5.1.108). Catalysed by UDP-3-O-[3-hydroxymyristoyl] N-acetylglucosamine deacetylase: Psyr_4096.
3) UDP-3-O-(3-hydroxytetradecanoyl)-D-glucosamine <=> UDP-2,3-bis(3-hydroxytetradecanoyl)glucosamine. UDP-3-O-(3-hydroxytetradecanoyl)-D-glucosamine + (3R)-3-Hydroxytetradecanoyl-[acyl-carrier protein] <=> UDP-2,3-bis(3-hydroxytetradecanoyl)glucosamine + Acyl-carrier protein (R04550, EC 2.3.1.191). Catalysed by UDP-3-O-[3-hydroxymyristoyl] glucosamine N-acyltransferase: Psyr_1353.
4) UDP-2,3-bis(3-hydroxytetradecanoyl)glucosamine <=> Lipid X. UDP-2,3-bis(3-hydroxytetradecanoyl)glucosamine + H2O <=> UMP + Lipid X (R04549, EC 3.6.1.54). Catalysed by UDP-2,3-diacylglucosamine hydrolase: Psyr_1732.
5) UDP-2,3-bis(3-hydroxytetradecanoyl)glucosamine + Lipid X <=> Lipid A disaccharide. UDP-2,3-bis(3-hydroxytetradecanoyl)glucosamine + Lipid X <=> UDP + Lipid A disaccharide (R04606, EC 2.4.1.182). Catalysed by lipid-A-disaccharide synthase: Psyr_1356.
6) Lipid A disaccharide <=> 2,3,2'3'-Tetrakis(3-hydroxytetradecanoyl)-D-glucosaminyl-1,6-beta-D-glucosamine 1,4'-bisphosphate. ATP + Lipid A disaccharide <=> ADP + 2,3,2'3'-Tetrakis(3-hydroxytetradecanoyl)-D-glucosaminyl-1,6-beta-D-glucosamine 1,4'-bisphosphate (R04657, EC 2.7.1.130). Catalysed by tetraacyldisaccharide 4'-kinase: Psyr_1635.
7) 2,3,2'3'-Tetrakis(3-hydroxytetradecanoyl)-D-glucosaminyl-1,6-beta-D-glucosamine 1,4'-bisphosphate <=> 3-Deoxy-D-manno-octulosonyl-lipid IV(A). 2,3,2'3'-Tetrakis(3-hydroxytetradecanoyl)-D-glucosaminyl-1,6-beta-D-glucosamine 1,4'-bisphosphate + CMP-3-deoxy-D-manno-octulosonate <=> 3-Deoxy-D-manno-octulosonyl-lipid IV(A) + CMP (R04658, EC 2.4.99.12). Catalysed by 3-deoxy-D-manno-octulosonic-acid transferase: Psyr_0542.
8) 3-Deoxy-D-manno-octulosonyl-lipid IV(A) <=> KDO2-lipid IVA. 3-Deoxy-D-manno-octulosonyl-lipid IV(A) + CMP-3-deoxy-D-manno-octulosonate <=> KDO2-lipid IVA + CMP (R05074, EC 2.4.99.13). Catalysed by 3-deoxy-D-manno-octulosonic-acid transferase: Psyr_0542.
9) KDO2-lipid IVA <=> Lauroyl-KDO2-lipid IV(A). Dodecanoyl-[acyl-carrier protein] + KDO2-lipid IVA <=> Lauroyl-KDO2-lipid IV(A) + Acyl-carrier protein (R05146, EC 2.3.1.241). Catalysed by Kdo2-lipid IVA lauroyltransferase/acyltransferase: Psyr_0014, Psyr_1614.
10) Lauroyl-KDO2-lipid IV(A) <=> KDO2-lipid A. Reaction R05075. No gene is listed for this step.

[Methionine biosynthesis, aspartate => homoserine => methionine (module M00017, partly present)]
1) L-Aspartate <=> 4-Phospho-L-aspartate. Reaction R00480 (Psyr_3555), as in step 1 of module M00016.
2) 4-Phospho-L-aspartate <=> L-Aspartate 4-semialdehyde. Reaction R02291 (Psyr_1986), as in step 2 of module M00016.
3) L-Aspartate 4-semialdehyde <=> L-Homoserine. Reaction R01773 (Psyr_1290), as in step 3 of module M00018. Alternatively: Reaction R01775 (Psyr_1290), as in step 3 of module M00018.
4) L-Homoserine <=> O-Succinyl-L-homoserine. Succinyl-CoA + L-Homoserine <=> CoA + O-Succinyl-L-homoserine (R01777, EC 2.3.1.46). Catalysed by homoserine O-acetyltransferase/O-succinyltransferase: Psyr_0474, Psyr_2638.
5) O-Succinyl-L-homoserine <=> L-Cystathionine. Reaction R03260. No gene is listed for this step.
6) From the product of step 3: L-Homoserine <=> O-Phospho-L-homoserine. Reaction R01771 (Psyr_2079, Psyr_0272), as in step 4 of module M00018.
7) O-Phospho-L-homoserine <=> L-Cystathionine. Reaction R13363. No gene is listed for this step.
8) L-Cystathionine <=> L-Homocysteine. L-Cystathionine + H2O <=> L-Homocysteine + Ammonia + Pyruvate (R01286, EC 4.4.1.13). Catalysed by cysteine-S-conjugate beta-lyase: Psyr_0607.
9) L-Homocysteine <=> L-Methionine. 5-Methyltetrahydrofolate + L-Homocysteine <=> Tetrahydrofolate + L-Methionine (R00946, EC 2.1.1.13). Catalysed by 5-methyltetrahydrofolate--homocysteine methyltransferase: Psyr_2464. Alternatively: 5-Methyltetrahydropteroyltri-L-glutamate + L-Homocysteine <=> Tetrahydropteroyltri-L-glutamate + L-Methionine (R04405, EC 2.1.1.14). Catalysed by 5-methyltetrahydropteroyltriglutamate--homocysteine methyltransferase: Psyr_2855.

[Reductive citrate cycle (Arnon-Buchanan cycle) (module M00173, partly present)]
1) Acetyl-CoA <=> Pyruvate. Reaction R01196 or R10866. No gene is listed for this step.
2) Pyruvate <=> Phosphoenolpyruvate. ATP + Pyruvate + H2O <=> AMP + Phosphoenolpyruvate + Orthophosphate (R00199, EC 2.7.9.2). Catalysed by pyruvate, water dikinase: Psyr_2090.
3) Phosphoenolpyruvate <=> Oxaloacetate. Orthophosphate + Oxaloacetate <=> H2O + Phosphoenolpyruvate + CO2 (R00345, EC 4.1.1.31). Catalysed by phosphoenolpyruvate carboxylase: Psyr_1318.
  Alternative to steps 2-3: Pyruvate <=> Oxaloacetate. ATP + Pyruvate + HCO3- <=> ADP + Orthophosphate + Oxaloacetate (R00344, EC 6.4.1.1). Catalysed by pyruvate carboxylase subunit A: Psyr_5061; pyruvate carboxylase subunit B: Psyr_5060.
4) Oxaloacetate <=> (S)-Malate. Reaction R00342. No gene is listed for this step.
5) (S)-Malate <=> Fumarate. Reaction R01082 (Psyr_4031, Psyr_3661), as in step 9 of module M00009.
6) Fumarate <=> Succinate. Reaction R02164 (Psyr_2007, Psyr_2008, Psyr_2005, Psyr_2006), as in step 8 of module M00009.
7) Succinate <=> Succinyl-CoA. Reaction R00405 (Psyr_2013, Psyr_2012), as in step 7 of module M00009.
8) Succinyl-CoA <=> 2-Oxoglutarate. Reaction R01197. No gene is listed for this step.
9) 2-Oxoglutarate <=> Isocitrate. Reaction R00267 (Psyr_3186), as in step 3 of module M00009.
10) Isocitrate <=> cis-Aconitate. Reaction R01900 (Psyr_3404, Psyr_1726), as in step 2 of module M00009.
11) cis-Aconitate <=> Citrate. Reaction R01325 (Psyr_3404, Psyr_1726), as in step 2 of module M00009.
12) Citrate <=> (3S)-Citryl-CoA. Reaction R01322. No gene is listed for this step.
13) (3S)-Citryl-CoA <=> Oxaloacetate + Acetyl-CoA. Reaction R00354. No gene is listed for this step.

[C5 isoprenoid biosynthesis, non-mevalonate pathway (module M00096, partly present)]
1) D-Glyceraldehyde 3-phosphate + Pyruvate <=> 1-Deoxy-D-xylulose 5-phosphate. Pyruvate + D-Glyceraldehyde 3-phosphate <=> 1-Deoxy-D-xylulose 5-phosphate + CO2 (R05636, EC 2.2.1.7). Catalysed by 1-deoxy-D-xylulose-5-phosphate synthase: Psyr_0604.
2) 1-Deoxy-D-xylulose 5-phosphate <=> 2-C-Methyl-D-erythritol 4-phosphate. 2-C-Methyl-D-erythritol 4-phosphate + NADP+ <=> 1-Deoxy-D-xylulose 5-phosphate + NADPH + H+ (R05688, EC 1.1.1.267). Catalysed by 1-deoxy-D-xylulose-5-phosphate reductoisomerase: Psyr_1349.
3) 2-C-Methyl-D-erythritol 4-phosphate <=> 4-(Cytidine 5'-diphospho)-2-C-methyl-D-erythritol. 2-C-Methyl-D-erythritol 4-phosphate + CTP <=> 4-(Cytidine 5'-diphospho)-2-C-methyl-D-erythritol + Diphosphate (R05633, EC 2.7.7.60). Catalysed by 2-C-methyl-D-erythritol 4-phosphate cytidylyltransferase: Psyr_1365.
4) 4-(Cytidine 5'-diphospho)-2-C-methyl-D-erythritol <=> 2-Phospho-4-(cytidine 5'-diphospho)-2-C-methyl-D-erythritol. 4-(Cytidine 5'-diphospho)-2-C-methyl-D-erythritol + ATP <=> 2-Phospho-4-(cytidine 5'-diphospho)-2-C-methyl-D-erythritol + ADP (R05634, EC 2.7.1.148). Catalysed by 4-diphosphocytidyl-2-C-methyl-D-erythritol kinase: Psyr_0945.
5) 2-Phospho-4-(cytidine 5'-diphospho)-2-C-methyl-D-erythritol <=> 2-C-Methyl-D-erythritol 2,4-cyclodiphosphate. 2-Phospho-4-(cytidine 5'-diphospho)-2-C-methyl-D-erythritol <=> 2-C-Methyl-D-erythritol 2,4-cyclodiphosphate + CMP (R05637, EC 4.6.1.12). Catalysed by 2-C-methyl-D-erythritol 2,4-cyclodiphosphate synthase: Psyr_1369.
6) 2-C-Methyl-D-erythritol 2,4-cyclodiphosphate <=> 1-Hydroxy-2-methyl-2-butenyl 4-diphosphate. 2-C-Methyl-D-erythritol 2,4-cyclodiphosphate + 2 Reduced ferredoxin <=> 1-Hydroxy-2-methyl-2-butenyl 4-diphosphate + H2O + 2 Oxidized ferredoxin (R08689, EC 1.17.7.1). Catalysed by (E)-4-hydroxy-3-methylbut-2-enyl-diphosphate synthase: Psyr_1248. Alternatively: 1-Hydroxy-2-methyl-2-butenyl 4-diphosphate + H2O + Oxidized flavodoxin <=> 2-C-Methyl-D-erythritol 2,4-cyclodiphosphate + Reduced flavodoxin (R10859, EC 1.17.7.3). Catalysed by (E)-4-hydroxy-3-methylbut-2-enyl-diphosphate synthase: Psyr_1248.
7) 1-Hydroxy-2-methyl-2-butenyl 4-diphosphate <=> Isopentenyl diphosphate. 1-Hydroxy-2-methyl-2-butenyl 4-diphosphate + 2 Reduced ferredoxin + 2 H+ <=> Isopentenyl diphosphate + 2 Oxidized ferredoxin + H2O (R05884, EC 1.17.7.4). Catalysed by 4-hydroxy-3-methylbut-2-en-1-yl diphosphate reductase: Psyr_0713.
8) Isopentenyl diphosphate <=> Dimethylallyl diphosphate. Reaction R01123. No gene is listed for this step.

[Thiamine biosynthesis, prokaryotes, AIR (+ DXP/glycine) => TMP/TPP (module M00895, partly present)]
1) Sulfur-carrier protein <=> Adenylyl-[sulfur-carrier protein]. Reaction R07459. No gene is listed for this step.
2) Adenylyl-[sulfur-carrier protein] <=> Thiocarboxy-[sulfur-carrier protein]. [Enzyme]-S-sulfanylcysteine + Adenylyl-[sulfur-carrier protein] + Reduced acceptor <=> AMP + Thiocarboxy-[sulfur-carrier protein] + [Enzyme]-cysteine + Acceptor (R07461, EC 2.8.1.4). Catalysed by tRNA uracil 4-sulfurtransferase: Psyr_4816.
3) New starting compound: Glycine <=> Iminoglycine. Glycine + Oxygen <=> Iminoglycine + Hydrogen peroxide (R07463, EC 1.4.3.19). Catalysed by glycine oxidase: Psyr_0721.
4) 1-Deoxy-D-xylulose 5-phosphate + Iminoglycine + Thiocarboxy-[sulfur-carrier protein] <=> 2-[(2R,5Z)-2-Carboxy-4-methylthiazol-5(2H)-ylidene]ethyl phosphate. 1-Deoxy-D-xylulose 5-phosphate + Iminoglycine + Thiocarboxy-[sulfur-carrier protein] <=> 2-[(2R,5Z)-2-Carboxy-4-methylthiazol-5(2H)-ylidene]ethyl phosphate + Sulfur-carrier protein + 2 H2O (R10247, EC 2.8.1.10). Catalysed by thiazole synthase: Psyr_4740.
5) 2-[(2R,5Z)-2-Carboxy-4-methylthiazol-5(2H)-ylidene]ethyl phosphate <=> 2-(2-Carboxy-4-methylthiazol-5-yl)ethyl phosphate. Reaction R09977. No gene is listed for this step.
6) New starting compound: Aminoimidazole ribotide <=> 4-Amino-2-methyl-5-(phosphooxymethyl)pyrimidine. Aminoimidazole ribotide + S-Adenosyl-L-methionine <=> 4-Amino-2-methyl-5-(phosphooxymethyl)pyrimidine + 5'-Deoxyadenosine + L-Methionine + Formate + CO (R03472, EC 4.1.99.17). Catalysed by phosphomethylpyrimidine synthase: Psyr_0544.
7) 4-Amino-2-methyl-5-(phosphooxymethyl)pyrimidine <=> 4-Amino-5-hydroxymethyl-2-methylpyrimidine diphosphate. ATP + 4-Amino-2-methyl-5-(phosphooxymethyl)pyrimidine <=> ADP + 4-Amino-5-hydroxymethyl-2-methylpyrimidine diphosphate (R04509, EC 2.7.4.7). Catalysed by hydroxymethylpyrimidine/phosphomethylpyrimidine kinase: Psyr_4340.
8) 4-Amino-5-hydroxymethyl-2-methylpyrimidine diphosphate + 2-(2-Carboxy-4-methylthiazol-5-yl)ethyl phosphate <=> Thiamin monophosphate. 4-Amino-5-hydroxymethyl-2-methylpyrimidine diphosphate + 2-(2-Carboxy-4-methylthiazol-5-yl)ethyl phosphate <=> Thiamin monophosphate + Diphosphate + CO2 (R10712, EC 2.5.1.3). Catalysed by thiamine-phosphate pyrophosphorylase: Psyr_4341.
9) Thiamin monophosphate <=> Thiamin diphosphate. ATP + Thiamin monophosphate <=> ADP + Thiamin diphosphate (R00617, EC 2.7.4.16). Catalysed by thiamine-monophosphate kinase: Psyr_4457.

[De novo pyrimidine biosynthesis, glutamine (+ PRPP) => UMP (module M00051, partly present)]
1) L-Glutamine <=> Carbamoyl phosphate. 2 ATP + L-Glutamine + HCO3- + H2O <=> 2 ADP + Orthophosphate + L-Glutamate + Carbamoyl phosphate (R00575, EC 6.3.5.5). Catalysed by carbamoyl-phosphate synthase large subunit: carB (Psyr_4191); carbamoyl-phosphate synthase small subunit: Psyr_4192.
2) Carbamoyl phosphate <=> N-Carbamoyl-L-aspartate. Carbamoyl phosphate + L-Aspartate <=> Orthophosphate + N-Carbamoyl-L-aspartate (R01397, EC 2.1.3.2). Catalysed by aspartate carbamoyltransferase catalytic subunit: pyrB (Psyr_0482).
3) N-Carbamoyl-L-aspartate <=> (S)-Dihydroorotate. (S)-Dihydroorotate + H2O <=> N-Carbamoyl-L-aspartate (R01993, EC 3.5.2.3). Catalysed by dihydroorotase: Psyr_0481, Psyr_3894.
4) (S)-Dihydroorotate <=> Orotate. (S)-Dihydroorotate + Quinone <=> Orotate + Hydroquinone (R01868, EC 1.3.5.2). Catalysed by dihydroorotate dehydrogenase: Psyr_2106.
5) Orotate + 5-Phospho-alpha-D-ribose 1-diphosphate <=> Orotidine 5'-phosphate. Orotidine 5'-phosphate + Diphosphate <=> Orotate + 5-Phospho-alpha-D-ribose 1-diphosphate (R01870, EC 2.4.2.10). Catalysed by orotate phosphoribosyltransferase: Psyr_0216.
6) Orotidine 5'-phosphate <=> UMP. Orotidine 5'-phosphate <=> UMP + CO2 (R00965, EC 4.1.1.23). Catalysed by orotidine-5'-phosphate decarboxylase: Psyr_1836.

[Leucine degradation, leucine => acetoacetate + acetyl-CoA (module M00036, partly present)]
1) L-Leucine <=> 4-Methyl-2-oxopentanoate. L-Leucine + 2-Oxoglutarate <=> 4-Methyl-2-oxopentanoate + L-Glutamate (R01090, EC 2.6.1.42). Catalysed by branched-chain amino acid aminotransferase: Psyr_1148.
2) 4-Methyl-2-oxopentanoate + Enzyme N6-(lipoyl)lysine => [Dihydrolipoyllysine-residue (2-methylpropanoyl)transferase] S-(3-methylbutanoyl)dihydrolipoyllysine. Reaction R07601 then R07602. No gene is listed for this step.
3) [Dihydrolipoyllysine-residue (2-methylpropanoyl)transferase] S-(3-methylbutanoyl)dihydrolipoyllysine <=> 3-Methylbutanoyl-CoA + Enzyme N6-(dihydrolipoyl)lysine. Reaction R04097. No gene is listed for this step.
4) Enzyme N6-(dihydrolipoyl)lysine <=> Enzyme N6-(lipoyl)lysine. Reaction R07618 (Psyr_2011), as in step 6 of module M00009.
5) From the product of step 3: 3-Methylbutanoyl-CoA <=> 3-Methylcrotonyl-CoA. 3-Methylbutanoyl-CoA + FAD <=> 3-Methylcrotonyl-CoA + FADH2 (R04095, EC 1.3.8.4, 1.3.8.7). Catalysed by acyl-CoA dehydrogenase: Psyr_2176, Psyr_2474; isovaleryl-CoA dehydrogenase: Psyr_2470.
6) 3-Methylcrotonyl-CoA <=> 3-Methylglutaconyl-CoA. ATP + 3-Methylcrotonyl-CoA + HCO3- <=> ADP + Orthophosphate + 3-Methylglutaconyl-CoA (R04138, EC 6.4.1.4). Catalysed by 3-methylcrotonyl-CoA carboxylase alpha subunit: Psyr_2467; 3-methylcrotonyl-CoA carboxylase beta subunit: Psyr_2469.
7) 3-Methylglutaconyl-CoA <=> (S)-3-Hydroxy-3-methylglutaryl-CoA. (S)-3-Hydroxy-3-methylglutaryl-CoA <=> 3-Methylglutaconyl-CoA + H2O (R02085, EC 4.2.1.18). Catalysed by methylglutaconyl-CoA hydratase: Psyr_2468.
8) (S)-3-Hydroxy-3-methylglutaryl-CoA <=> Acetoacetate. (S)-3-Hydroxy-3-methylglutaryl-CoA <=> Acetyl-CoA + Acetoacetate (R01360, EC 4.1.3.4). Catalysed by hydroxymethylglutaryl-CoA lyase: Psyr_2471.

[Lysine degradation, bacteria, L-lysine => D-lysine => succinate (module M00960, partly present)]
1) L-Lysine <=> D-Lysine. Reaction R00460. No gene is listed for this step.
2) D-Lysine <=> 6-Amino-2-oxohexanoate. Reaction R13034. No gene is listed for this step.
3) 6-Amino-2-oxohexanoate <=> Delta1-Piperideine-2-carboxylate. 6-Amino-2-oxohexanoate <=> Delta1-Piperideine-2-carboxylate + H2O (R04175). Non-enzymatic.
4) Delta1-Piperideine-2-carboxylate <=> L-Pipecolate. L-Pipecolate + NADP+ <=> Delta1-Piperideine-2-carboxylate + NADPH + H+ (R02203, EC 1.5.1.21). Catalysed by delta1-piperideine-2-carboxylate reductase: Psyr_2143.
5) L-Pipecolate <=> (S)-2,3,4,5-Tetrahydropyridine-2-carboxylate. (S)-2,3,4,5-Tetrahydropyridine-2-carboxylate <=> L-Pipecolate (R08414). Catalysed by L-pipecolate oxidase: Psyr_3513.
6) (S)-2,3,4,5-Tetrahydropyridine-2-carboxylate <=> L-2-Aminoadipate 6-semialdehyde. Reaction R02317. No gene is listed for this step.
7) L-2-Aminoadipate 6-semialdehyde <=> L-2-Aminoadipate (R13037). Catalysed by L-aminoadipate-semialdehyde dehydrogenase: Psyr_3514.
8) L-2-Aminoadipate <=> 2-Oxoadipate. L-2-Aminoadipate + 2-Oxoglutarate <=> 2-Oxoadipate + L-Glutamate (R01939, EC 2.6.1.39). Catalysed by 2-aminoadipate transaminase: Psyr_1841; 2-aminoadipate transaminase: Psyr_3515.
9) 2-Oxoadipate <=> (R)-2-Hydroxyglutarate. 2-Oxoadipate + Oxygen <=> (R)-2-Hydroxyglutarate + CO2 (R13011, EC 1.13.11.93). Catalysed by 2-oxoadipate dioxygenase/decarboxylase: Psyr_3516.
10) (R)-2-Hydroxyglutarate <=> 2-Oxoglutarate (R13036, EC 1.1.-.-). Catalysed by (R)-2-hydroxyglutarate dehydrogenase: Psyr_2533.
11) 2-Oxoglutarate <=> Succinate. Reaction R12216. No gene is listed for this step.

[Glyoxylate cycle (module M00012, partly present)]
1) Acetyl-CoA + Oxaloacetate <=> Citrate. Reaction R00351 (Psyr_2004, Psyr_2086), as in step 1 of module M00009.
2) Citrate <=> cis-Aconitate. Reaction R01325 (Psyr_3404, Psyr_1726), as in step 2 of module M00009.
3) cis-Aconitate <=> Isocitrate. Reaction R01900 (Psyr_3404, Psyr_1726), as in step 2 of module M00009.
4) Isocitrate <=> Glyoxylate. Isocitrate <=> Succinate + Glyoxylate (R00479, EC 4.1.3.1). Catalysed by isocitrate/methylisocitrate lyase: Psyr_3196.
5) Acetyl-CoA + Glyoxylate <=> (S)-Malate. (S)-Malate + CoA <=> Acetyl-CoA + H2O + Glyoxylate (R00472, EC 2.3.3.9). Catalysed by malate synthase: Psyr_4700.
6) (S)-Malate <=> Oxaloacetate. Reaction R00342. No gene is listed for this step.

[Trehalose biosynthesis, D-glucose-1P => trehalose (module M00565, partly present)]
1) D-Glucose 1-phosphate <=> ADP-glucose. Reaction R00948. No gene is listed for this step.
2) ADP-glucose <=> Amylose. ADP-glucose + Amylose <=> ADP + Amylose (R02421, EC 2.4.1.21). Catalysed by starch synthase: Psyr_2992.
3) Amylose <=> Starch (R02110, EC 2.4.1.18). Catalysed by 1,4-alpha-glucan branching enzyme: Psyr_2491.
4) Starch <=> Maltodextrin. Starch + n H2O <=> (n+1) Maltodextrin (R11261, EC 3.2.1.68). Catalysed by isoamylase: Psyr_2997.
5) Maltodextrin <=> 1-alpha-D-[(1->4)-alpha-D-Glucosyl](n-1)-alpha-D-glucopyranoside (R01824, EC 5.4.99.15). Catalysed by (1->4)-alpha-D-glucan 1-alpha-D-glucosylmutase: Psyr_2995.
6) 1-alpha-D-[(1->4)-alpha-D-Glucosyl](n-1)-alpha-D-glucopyranoside <=> alpha,alpha-Trehalose. 1-alpha-D-[(1->4)-alpha-D-Glucosyl](n-1)-alpha-D-glucopyranoside + H2O <=> alpha,alpha-Trehalose + Maltodextrin (R11256, EC 3.2.1.141). Catalysed by maltooligosyltrehalose trehalohydrolase: Psyr_2993.

[Ectoine biosynthesis, aspartate => ectoine (module M00033, partly present)]
1) L-Aspartate <=> 4-Phospho-L-aspartate. Reaction R00480 (Psyr_3555), as in step 1 of module M00016.
2) 4-Phospho-L-aspartate <=> L-Aspartate 4-semialdehyde. Reaction R02291 (Psyr_1986), as in step 2 of module M00016.
3) L-Aspartate 4-semialdehyde <=> L-2,4-Diaminobutanoate. L-Glutamate + L-Aspartate 4-semialdehyde <=> 2-Oxoglutarate + L-2,4-Diaminobutanoate (R06977, EC 2.6.1.76). Catalysed by diaminobutyrate-2-oxoglutarate transaminase: Psyr_1925, Psyr_1946, Psyr_2583, Psyr_2619.
4) L-2,4-Diaminobutanoate <=> N(gamma)-Acetyldiaminobutyrate. Reaction R06978. No gene is listed for this step.
5) N(gamma)-Acetyldiaminobutyrate <=> Ectoine. N(gamma)-Acetyldiaminobutyrate <=> H2O + Ectoine (R06979, EC 4.2.1.108). Catalysed by L-ectoine synthase: Psyr_0334.

[ADP-LDmanHep biosynthesis, sedoheptulose-7P => ADP-LDmanHep (module M00064, partly present)]
1) Sedoheptulose 7-phosphate <=> D-glycero-beta-D-manno-Heptose 7-phosphate (R05645, EC 5.3.1.28). Catalysed by D-sedoheptulose 7-phosphate isomerase: Psyr_4115.
2) D-glycero-beta-D-manno-Heptose 7-phosphate <=> D-glycero-beta-D-manno-Heptose 1,7-bisphosphate. ATP + D-glycero-beta-D-manno-Heptose 7-phosphate <=> ADP + D-glycero-beta-D-manno-Heptose 1,7-bisphosphate (R05646, EC 2.7.1.167). Catalysed by D-beta-D-heptose 7-phosphate kinase / D-beta-D-heptose 1-phosphate adenosyltransferase: Psyr_0537.
3) D-glycero-beta-D-manno-Heptose 1,7-bisphosphate <=> D-glycero-beta-D-manno-Heptose 1-phosphate. D-glycero-beta-D-manno-Heptose 1,7-bisphosphate + H2O <=> D-glycero-beta-D-manno-Heptose 1-phosphate + Orthophosphate (R05647, EC 3.1.3.82). Catalysed by D-glycero-D-manno-heptose 1,7-bisphosphate phosphatase: Psyr_0010.
4) D-glycero-beta-D-manno-Heptose 1-phosphate <=> ADP-D-glycero-beta-D-manno-heptose. ATP + D-glycero-beta-D-manno-Heptose 1-phosphate <=> Diphosphate + ADP-D-glycero-beta-D-manno-heptose (R05644, EC 2.7.7.70). Catalysed by D-beta-D-heptose 7-phosphate kinase / D-beta-D-heptose 1-phosphate adenosyltransferase: Psyr_0537.
5) ADP-D-glycero-beta-D-manno-heptose <=> ADP-L-glycero-beta-D-manno-heptose. Reaction R05176. No gene is listed for this step.

[Tyrosine degradation, tyrosine => homogentisate (module M00044, partly present)]
1) L-Tyrosine <=> 3-(4-Hydroxyphenyl)pyruvate. L-Tyrosine + 2-Oxoglutarate <=> 3-(4-Hydroxyphenyl)pyruvate + L-Glutamate (R00734, EC 2.6.1.57, 2.6.1.9). Catalysed by histidinol-phosphate aminotransferase: Psyr_4132; aromatic-amino-acid transaminase: Psyr_1973, Psyr_4898.
2) 3-(4-Hydroxyphenyl)pyruvate <=> Homogentisate. 3-(4-Hydroxyphenyl)pyruvate + Oxygen <=> Homogentisate + CO2 (R02521, EC 1.13.11.27). Catalysed by 4-hydroxyphenylpyruvate dioxygenase: Psyr_3330.
3) Homogentisate <=> 4-Maleylacetoacetate. Homogentisate + Oxygen <=> 4-Maleylacetoacetate (R02519, EC 1.13.11.5). Catalysed by homogentisate 1,2-dioxygenase: Psyr_3326.
4) 4-Maleylacetoacetate <=> 4-Fumarylacetoacetate. Reaction R03181. No gene is listed for this step.
5) 4-Fumarylacetoacetate <=> Acetoacetate + Fumarate. Acetoacetate + Fumarate <=> 4-Fumarylacetoacetate + H2O (R01364, EC 3.7.1.2). Catalysed by fumarylacetoacetase: Psyr_3325.

[Pantothenate biosynthesis, valine/L-aspartate => pantothenate (module M00119, partly present)]
1) L-Valine <=> 3-Methyl-2-oxobutanoic acid. Reaction R01214 (Psyr_1148), as in step 5 of module M00019.
2) 3-Methyl-2-oxobutanoic acid <=> 2-Dehydropantoate. 5,10-Methylenetetrahydrofolate + 3-Methyl-2-oxobutanoic acid + H2O <=> Tetrahydrofolate + 2-Dehydropantoate (R01226, EC 2.1.2.11). Catalysed by 3-methyl-2-oxobutanoate hydroxymethyltransferase: Psyr_0828.
3) 2-Dehydropantoate <=> (R)-Pantoate. (R)-Pantoate + NADP+ <=> 2-Dehydropantoate + NADPH + H+ (R02472, EC 1.1.1.169). Catalysed by 2-dehydropantoate 2-reductase: Psyr_2074, Psyr_4088.
4) New starting compound: L-Aspartate <=> beta-Alanine. Reaction R00489. No gene is listed for this step.
5) (R)-Pantoate + beta-Alanine <=> Pantothenate. ATP + (R)-Pantoate + beta-Alanine <=> AMP + Diphosphate + Pantothenate (R02473, EC 6.3.2.1). Catalysed by pantoate--beta-alanine ligase: Psyr_0827.

[GABA (gamma-Aminobutyrate) shunt (module M00027, partly present)]
1) L-Glutamate <=> 4-Aminobutanoate. Reaction R00261. No gene is listed for this step.
2) 4-Aminobutanoate <=> Succinate semialdehyde. 4-Aminobutanoate + 2-Oxoglutarate <=> Succinate semialdehyde + L-Glutamate (R01648, EC 2.6.1.19). Catalysed by 4-aminobutyrate aminotransferase / (S)-3-amino-2-methylpropionate transaminase / 5-aminovalerate transaminase: Psyr_0146; 5-aminovalerate/4-aminobutyrate aminotransferase: Psyr_0090.
3) Succinate semialdehyde <=> Succinate. Succinate semialdehyde + NAD+ + H2O <=> Succinate + NADH + H+ (R00713, EC 1.2.1.16, 1.2.1.24). Catalysed by succinate-semialdehyde dehydrogenase / glutarate-semialdehyde dehydrogenase: gabD, Psyr_0149, Psyr_2413; succinate-semialdehyde dehydrogenase: Psyr_2394. Alternatively: Succinate semialdehyde + NADP+ + H2O <=> Succinate + NADPH + H+ (R00714, EC 1.2.1.16, 1.2.1.79). Catalysed by succinate-semialdehyde dehydrogenase / glutarate-semialdehyde dehydrogenase: gabD, Psyr_0149, Psyr_2413; succinate-semialdehyde dehydrogenase: Psyr_2394.

[C10-C20 isoprenoid biosynthesis, bacteria (module M00364, partly present)]
1) Dimethylallyl diphosphate + Isopentenyl diphosphate <=> Geranyl diphosphate. Dimethylallyl diphosphate + Isopentenyl diphosphate <=> Diphosphate + Geranyl diphosphate (R01658, EC 2.5.1.1). Catalysed by geranylgeranyl diphosphate synthase, type II: Psyr_0605.
2) Geranyl diphosphate + Isopentenyl diphosphate <=> trans,trans-Farnesyl diphosphate. Geranyl diphosphate + Isopentenyl diphosphate <=> Diphosphate + trans,trans-Farnesyl diphosphate (R02003, EC 2.5.1.10). Catalysed by geranylgeranyl diphosphate synthase, type II: Psyr_0605.
3) trans,trans-Farnesyl diphosphate + Isopentenyl diphosphate <=> Geranylgeranyl diphosphate. trans,trans-Farnesyl diphosphate + Isopentenyl diphosphate <=> Diphosphate + Geranylgeranyl diphosphate (R02061, EC 2.5.1.29). Catalysed by geranylgeranyl diphosphate synthase, type II: Psyr_0605.

[Methionine degradation (module M00035, partly present)]
1) L-Methionine <=> S-Adenosyl-L-methionine. Reaction R00177 (Psyr_4794), as in step 1 of module M00034.
2) S-Adenosyl-L-methionine <=> S-Adenosyl-L-homocysteine. S-Adenosyl-L-methionine + DNA cytosine <=> S-Adenosyl-L-homocysteine + 5-Methylcytosine in DNA (R04858, EC 2.1.1.37). Catalysed by DNA (cytosine-5)-methyltransferase 1: Psyr_1433, Psyr_2828, Psyr_2843.
3) S-Adenosyl-L-homocysteine <=> L-Homocysteine. S-Adenosyl-L-homocysteine + H2O <=> Adenosine + L-Homocysteine (R00192, EC 3.13.2.1). Catalysed by adenosylhomocysteinase: Psyr_0460.
4) L-Serine + L-Homocysteine <=> L-Cystathionine. Reaction R01290. No gene is listed for this step.

[C1-unit interconversion, prokaryotes (module M00140, partly present)]
1) Tetrahydrofolate <=> 5,10-Methylenetetrahydrofolate. Reaction R00945 (Psyr_4270, Psyr_4712), as in step 4 of module M00975.
2) 5,10-Methylenetetrahydrofolate <=> 5,10-Methenyltetrahydrofolate. 5,10-Methylenetetrahydrofolate + NADP+ <=> 5,10-Methenyltetrahydrofolate + NADPH (R01220, EC 1.5.1.5). Catalysed by methylenetetrahydrofolate dehydrogenase (NADP+) / methenyltetrahydrofolate cyclohydrolase: Psyr_1743, Psyr_2225.
3) 5,10-Methenyltetrahydrofolate <=> 10-Formyltetrahydrofolate. 5,10-Methenyltetrahydrofolate + H2O <=> 10-Formyltetrahydrofolate + H+ (R01655, EC 3.5.4.9). Catalysed by methylenetetrahydrofolate dehydrogenase (NADP+) / methenyltetrahydrofolate cyclohydrolase: Psyr_1743, Psyr_2225.
4) 10-Formyltetrahydrofolate <=> Tetrahydrofolate. Reaction R00943. No gene is listed for this step.

[Isoleucine biosynthesis, pyruvate => 2-oxobutanoate (module M00535, partly present)]
1) Pyruvate <=> (R)-2-Methylmalate. Reaction R07399. No gene is listed for this step.
2) (R)-2-Methylmalate <=> 2-Methylmaleate. (R)-2-Methylmalate <=> 2-Methylmaleate + H2O (R03896, EC 4.2.1.35). Catalysed by 3-isopropylmalate/(R)-2-methylmalate dehydratase large subunit: Psyr_1983; 3-isopropylmalate/(R)-2-methylmalate dehydratase small subunit: Psyr_1984.
3) 2-Methylmaleate <=> D-erythro-3-Methylmalate. 2-Methylmaleate + H2O <=> D-erythro-3-Methylmalate (R03898, EC 4.2.1.35). Catalysed by 3-isopropylmalate/(R)-2-methylmalate dehydratase large subunit: Psyr_1983; 3-isopropylmalate/(R)-2-methylmalate dehydratase small subunit: Psyr_1984.
4) D-erythro-3-Methylmalate <=> 2-Oxobutanoate. 2-Oxobutanoate + CO2 + NADH + H+ <=> D-erythro-3-Methylmalate + NAD+ (R00994, EC 1.1.1.85). Catalysed by 3-isopropylmalate dehydrogenase: Psyr_1985.

[Thiamine salvage pathway, HMP/HET => TMP (module M00899, partly present)]
1) 5-(2-Hydroxyethyl)-4-methylthiazole <=> 4-Methyl-5-(2-phosphooxyethyl)thiazole. Reaction R04448. No gene is listed for this step.
2) New starting compound: 4-Amino-5-hydroxymethyl-2-methylpyrimidine <=> 4-Amino-2-methyl-5-(phosphooxymethyl)pyrimidine. ATP + 4-Amino-5-hydroxymethyl-2-methylpyrimidine <=> ADP + 4-Amino-2-methyl-5-(phosphooxymethyl)pyrimidine (R03471, EC 2.7.1.49). Catalysed by hydroxymethylpyrimidine/phosphomethylpyrimidine kinase: Psyr_4340.
3) 4-Amino-2-methyl-5-(phosphooxymethyl)pyrimidine <=> 4-Amino-5-hydroxymethyl-2-methylpyrimidine diphosphate. Reaction R04509 (Psyr_4340), as in step 7 of module M00895.
4) 4-Amino-5-hydroxymethyl-2-methylpyrimidine diphosphate + 4-Methyl-5-(2-phosphooxyethyl)thiazole <=> Thiamin monophosphate. 4-Amino-5-hydroxymethyl-2-methylpyrimidine diphosphate + 4-Methyl-5-(2-phosphooxyethyl)thiazole <=> Diphosphate + Thiamin monophosphate (R03223, EC 2.5.1.3). Catalysed by thiamine-phosphate pyrophosphorylase: Psyr_4341.

[GABA biosynthesis, eukaryotes, putrescine => GABA (module M00135, partly present)]
1) Putrescine <=> N-Acetylputrescine. Reaction R01156. No gene is listed for this step.
